# Cardiolipin Biosynthesis CL(22:6(4Z,7Z,10Z,13Z,16Z,19Z)/18:1(9Z)/16:0/16:0) (SMP0241610)

Organism: Homo sapiens
Category: Metabolite Pathway / Metabolic

## Summary
Cardiolipin (CL) is an important component of the inner mitochondrial membrane where it constitutes about 20% of the total lipid composition. It is essential for the optimal function of numerous enzymes that are involved in mitochondrial energy metabolism (Wikipedia). Cardiolipin biosynthesis occurs mainly in the mitochondria, but there also exists an alternative synthesis route for CDP-diacylglycerol that takes place in the endoplasmic reticulum. This second route may supplement this pathway. All membrane-localized enzymes are coloured dark green in the image. First, dihydroxyacetone phosphate (or glycerone phosphate) from glycolysis is used by the cytosolic enzyme glycerol-3-phosphate dehydrogenase [NAD(+)] to synthesize sn-glycerol 3-phosphate. Second, the mitochondrial outer membrane enzyme glycerol-3-phosphate acyltransferase esterifies an acyl-group to the sn-1 position of sn-glycerol 3-phosphate to form 1-acyl-sn-glycerol 3-phosphate (lysophosphatidic acid or LPA). Third, the enzyme 1-acyl-sn-glycerol-3-phosphate acyltransferase converts LPA into phosphatidic acid (PA or 1,2-diacyl-sn-glycerol 3-phosphate) by esterifying an acyl-group to the sn-2 position of the glycerol backbone. PA is then transferred to the inner mitochondrial membrane to continue cardiolipin synthesis. Fourth, magnesium-dependent phosphatidate cytidylyltransferase catalyzes the conversion of PA into CDP-diacylglycerol. Fifth, CDP-diacylglycerol--glycerol-3-phosphate 3-phosphatidyltransferase synthesizes phosphatidylglycerophosphate (PGP). Sixth, phosphatidylglycerophosphatase and protein-tyrosine phosphatase dephosphorylates PGP to form phosphatidylglycerol (PG). Last, cardiolipin synthase catalyzes the synthesis of cardiolipin by transferring a phosphatidyl group from a second CDP-diacylglycerol to PG. It requires a divalent metal cation cofactor.

## Reactions among these elements
1. Dihydroxyacetone phosphate + NADH => Glycerol 3-phosphate + NAD; catalysed by Glycerol-3-phosphate dehydrogenase [NAD(+)], cytoplasmic (GPD1)
2. Docosahexaenoyl-CoA + Glycerol 3-phosphate => Coenzyme A + LysoPA(22:6(4Z,7Z,10Z,13Z,16Z,19Z)/0:0); catalysed by Glycerol-3-phosphate acyltransferase (GPAM)
3. LysoPA(22:6(4Z,7Z,10Z,13Z,16Z,19Z)/0:0) + Oleoyl-CoA => PA(22:6(4Z,7Z,10Z,13Z,16Z,19Z)/18:1(9Z)) + Coenzyme A; catalysed by 1-Acyl-sn-glycerol-3-phosphate acyltransferase epsilon (AGPAT5)
4. Cytidine triphosphate + PA(22:6(4Z,7Z,10Z,13Z,16Z,19Z)/18:1(9Z)) => Pyrophosphate + CDP-DG(22:6(4Z,7Z,10Z,13Z,16Z,19Z)/18:1(9Z)); catalysed by Phosphatidate cytidylyltransferase 2 (CDS2)
5. CDP-DG(22:6(4Z,7Z,10Z,13Z,16Z,19Z)/18:1(9Z)) + Glycerol 3-phosphate => PGP(22:6(4Z,7Z,10Z,13Z,16Z,19Z)/18:1(9Z)) + Cytidine monophosphate; catalysed by CDP-diacylglycerol--glycerol-3-phosphate 3-phosphatidyltransferase, mitochondrial (PGS1)

## Proteins
Glycerol-3-phosphate dehydrogenase [NAD(+)], cytoplasmic (GPD1, P21695); 1-Acyl-sn-glycerol-3-phosphate acyltransferase epsilon (AGPAT5, Q9NUQ2); Phosphatidate cytidylyltransferase 2 (CDS2, O95674); CDP-diacylglycerol--glycerol-3-phosphate 3-phosphatidyltransferase, mitochondrial (PGS1, Q32NB8); Phosphatidylglycerophosphatase and protein-tyrosine phosphatase 1 (PTPMT1, Q8WUK0); Cardiolipin synthase (CRLS1, Q9UJA2); Glycerol-3-phosphate acyltransferase

## Genes in the diagram
GPAM

## Metabolites
CDP-DG(16:0/16:0); CDP-DG(22:6(4Z,7Z,10Z,13Z,16Z,19Z)/18:1(9Z)); Coenzyme A; Cytidine monophosphate; Cytidine triphosphate; Dihydroxyacetone phosphate; Docosahexaenoyl-CoA; Glycerol 3-phosphate; Hydrogen Ion; LysoPA(22:6(4Z,7Z,10Z,13Z,16Z,19Z)/0:0); NAD; NADH; Oleoyl-CoA; PA(22:6(4Z,7Z,10Z,13Z,16Z,19Z)/18:1(9Z)); PG(16:0/16:0); PGP(22:6(4Z,7Z,10Z,13Z,16Z,19Z)/18:1(9Z)); Phosphate; Pyrophosphate; Water

## References
PMID 16678169, PMID 21173190, PMID 22409430, PMID 18238778, PMID 16460752, PMID 24549054, PMID 7772607, PMID 14702039, PMID 17974005